One subsystem of AGORA2 Prevotella disiens JCM 6334, a genome-scale metabolic model of Prevotella disiens JCM 6334, version 2.01: 11 reactions and 4 genes.
Reactions are grouped by the subsystem they have in other AGORA2 strains.

reaction | equation | compartment | EC | gene rule | PMID
ATP synthase (four protons for one ATP), periplasmatic | ADP [cytoplasm] + 4 H+ [periplasm] + phosphate [cytoplasm] => ATP [cytoplasm] + H2O [cytoplasm] + 3 H+ [cytoplasm] | several | - | - | -
cytochrome oxidase bd (ubiquinol-8: 2 protons), periplasmatic | 2 H+ [cytoplasm] + 0.5 O2 [cytoplasm] + Ubiquinol-8 [cytoplasm] => H2O [cytoplasm] + 2 H+ [periplasm] + Ubiquinone-8 [cytoplasm] | several | - | - | -
Fe2 NAD oxidoreductase | 2 Fe2+ + H+ + NAD+ <=> 2 Fe3+ + NADH | cytoplasm | - | g.208292.CDS.1633 | -
flavin reductase (NAD) | H+ + NADH + Riboflavin => NAD+ + Reduced riboflavin | cytoplasm | 1.5.1.36, 1.5.1.41 | g.208292.CDS.389 | -
hydrogenase (ubiquinone-8: 2 protons), periplasmatic | Hydrogen [cytoplasm] + 2 H+ [cytoplasm] + Ubiquinone-8 [cytoplasm] => 2 H+ [periplasm] + Ubiquinol-8 [cytoplasm] | several | - | - | -
NADH dehydrogenase (ubiquinone-8 ) | H+ + NADH + Ubiquinone-8 => NAD+ + Ubiquinol-8 | cytoplasm | 1.6.5.3 | g.208292.CDS.1233 | -
NADH dehydrogenase (ubiquinone-8 & 3.5 protons), periplasmatic | 4.5 H+ [cytoplasm] + NADH [cytoplasm] + Ubiquinone-8 [cytoplasm] => 3.5 H+ [periplasm] + NAD+ [cytoplasm] + Ubiquinol-8 [cytoplasm] | several | - | - | -
NADH dehydrogenase (demethylmenaquinone-8 & 0 protons) | 2-Demethylmenaquinone 8 + H+ + NADH => 2-Demethylmenaquinol 8 + NAD+ | cytoplasm | 1.6.5.3 | g.208292.CDS.1233 | -
Cytochrome c nitrite reductase | 6 Ferricytochrome c + 2 H2O + Ammonium <=> 6 Ferrocytochrome C + 8 H+ + Nitrite | cytoplasm | 1.7.2.2 | g.208292.CDS.790 | -
cytochrome oxidase bd (menaquinol-8: 2 protons), periplasmatic | 2 H+ [cytoplasm] + Menaquinol 8 [cytoplasm] + 0.5 O2 [cytoplasm] => H2O [cytoplasm] + 2 H+ [periplasm] + Menaquinone 8 [cytoplasm] | several | - | - | -
NADH dehydrogenase (menaquinone-8 & 0 protons) | H+ + Menaquinone 8 + NADH => Menaquinol 8 + NAD+ | cytoplasm | 1.6.5.3 | g.208292.CDS.1233 | -

Genes: g.208292.CDS.1633, g.208292.CDS.389, g.208292.CDS.1233, g.208292.CDS.790

Subsystem: Respiration